# Biosynthesis of nucleotide sugars - Bacteroides zhangwenhongii
KEGG pathway bza01250
Organism: Bacteroides zhangwenhongii (Prokaryotes > Bacteria > Bacteroidota > Bacteroides)
Projected from a reference pathway through KEGG orthologs, so not all of it need apply to this organism.
Only part of this genome's gene assignments is listed here.
Class: Pathway map

[CMP-KDO biosynthesis, ribulose-5P => CMP-KDO (module M00063, complete in this genome)]
1. D-Ribulose 5-phosphate => D-Arabinose 5-phosphate. Reaction R01530.
2. D-Arabinose 5-phosphate => 3-Deoxy-D-manno-octulosonate 8-phosphate. 3-Deoxy-D-manno-octulosonate 8-phosphate + Orthophosphate <=> Phosphoenolpyruvate + D-Arabinose 5-phosphate + H2O (R03254, EC 2.5.1.55). Catalysed by 2-dehydro-3-deoxyphosphooctonate aldolase (KDO 8-P synthase): kdsA (ACNOHN_09945).
3. 3-Deoxy-D-manno-octulosonate 8-phosphate => 3-Deoxy-D-manno-octulosonate. 3-Deoxy-D-manno-octulosonate 8-phosphate + H2O <=> 3-Deoxy-D-manno-octulosonate + Orthophosphate (R03350, EC 3.1.3.45). Catalysed by 3-deoxy-D-manno-octulosonate 8-phosphate phosphatase (KDO 8-P phosphatase): ACNOHN_21715.
4. 3-Deoxy-D-manno-octulosonate => CMP-3-deoxy-D-manno-octulosonate. CTP + 3-Deoxy-D-manno-octulosonate <=> Diphosphate + CMP-3-deoxy-D-manno-octulosonate (R03351, EC 2.7.7.38). Catalysed by 3-deoxy-manno-octulosonate cytidylyltransferase (CMP-KDO synthetase): kdsB (ACNOHN_16680).

[dTDP-L-Rha biosynthesis, Glc-1P => dTDP-L-Rha (module M00793, complete in this genome)]
1. D-Glucose 1-phosphate => dTDP-glucose. Reaction R02328.
2. dTDP-glucose => dTDP-4-oxo-6-deoxy-D-glucose. dTDP-glucose <=> dTDP-4-oxo-6-deoxy-D-glucose + H2O (R06513, EC 4.2.1.46). Catalysed by dTDP-glucose 4,6-dehydratase: rfbB (ACNOHN_23555).
3. dTDP-4-oxo-6-deoxy-D-glucose => dTDP-4-dehydro-beta-L-rhamnose. Reaction R06514.
4. dTDP-4-dehydro-beta-L-rhamnose => dTDP-L-rhamnose. dTDP-L-rhamnose + NADP+ <=> dTDP-4-dehydro-beta-L-rhamnose + NADPH + H+ (R02777, EC 1.1.1.133). Catalysed by dTDP-4-dehydrorhamnose reductase: rfbD (ACNOHN_21820).

[UDP-Glc biosynthesis, Glc => UDP-Glc (module M00549, partly present)]
1. alpha-D-Glucose => alpha-D-Glucose 6-phosphate. ATP + alpha-D-Glucose <=> ADP + alpha-D-Glucose 6-phosphate (R01786, EC 2.7.1.2). Catalysed by glucokinase: ACNOHN_21150.
2. alpha-D-Glucose 6-phosphate => D-Glucose 1-phosphate. D-Glucose 1-phosphate <=> alpha-D-Glucose 6-phosphate (R00959, EC 5.4.2.2). Catalysed by phosphoglucomutase: ACNOHN_11195.
3. D-Glucose 1-phosphate => UDP-glucose. Reaction R00289.

[Further reactions]
D-Fructose 6-phosphate => D-Glucosamine 6-phosphate. L-Glutamine + D-Fructose 6-phosphate <=> L-Glutamate + D-Glucosamine 6-phosphate (R00768, EC 2.6.1.16). Catalysed by glutamine---fructose-6-phosphate transaminase (isomerizing): glmS (ACNOHN_15215).
UDP-N-acetyl-alpha-D-glucosamine => UDP-N-acetyl-3-(1-carboxyvinyl)-D-glucosamine. Phosphoenolpyruvate + UDP-N-acetyl-alpha-D-glucosamine <=> UDP-N-acetyl-3-(1-carboxyvinyl)-D-glucosamine + Orthophosphate (R00660, EC 2.5.1.7). Catalysed by UDP-N-acetylglucosamine 1-carboxyvinyltransferase: murA (ACNOHN_23515).
D-Mannose 6-phosphate <=> D-Mannose 1-phosphate (R01818, EC 5.4.2.8). Catalysed by phosphomannomutase: glmM (ACNOHN_08545).
GDP-mannose => GDP-4-dehydro-6-deoxy-D-mannose. GDP-mannose <=> GDP-4-dehydro-6-deoxy-D-mannose + H2O (R00888, EC 4.2.1.47). Catalysed by GDPmannose 4,6-dehydratase: gmd (ACNOHN_18975).
alpha-D-Galactose => alpha-D-Galactose 1-phosphate. ATP + alpha-D-Galactose <=> ADP + alpha-D-Galactose 1-phosphate (R01092, EC 2.7.1.6). Catalysed by galactokinase: galK (ACNOHN_19655).
UDP-N-acetyl-alpha-D-glucosamine <=> UDP-N-acetyl-D-mannosamine (R00420, EC 5.1.3.14). Catalysed by UDP-N-acetylglucosamine 2-epimerase (non-hydrolysing): wecB (ACNOHN_18870).
UDP-glucose <=> UDP-alpha-D-galactose (R00291, EC 5.1.3.2). Catalysed by UDP-glucose 4-epimerase: galE (ACNOHN_15690).

[Modules complete in this genome]
CMP-KDO biosynthesis, ribulose-5P => CMP-KDO (M00063)
dTDP-L-Rha biosynthesis, Glc-1P => dTDP-L-Rha (M00793)
GDP-Man biosynthesis, Fru-6P => GDP-Man (M01000)
